One subsystem of Path2Models BMID000000141631, a genome-scale metabolic model of Rhizobium etli (strain CFN 42 / ATCC 51251): 11 reactions and 17 genes.
The model assigns no subsystems; reactions are grouped by the KEGG pathway of their KEGG reaction, so a group may be only a fragment of its pathway. Arrows are two-way because the pipeline did not curate directions.

1. 5,10-Methylenetetrahydrofolate:glycine hydroxymethyltransferase, EC 2.1.2.1
   (6R)-5,10-methylenetetrahydrofolate + H2O + glycine ⇌ L-serine + (6S)-5,6,7,8-tetrahydrofolate  (intracellular)
   Genes: RHE_CH01508 or RHE_CH02241 or RHE_PE00406 or RHE_PE00415 or MetaCyc_GJJ0_1517_MONOMER

2. (5-Glutamyl)-peptide:amino-acid 5-glutamyltransferase, EC 2.3.2.2
   H2O + gamma-Glutamyl-beta-cyanoalanine ⇌ H(+) + 3-cyano-L-alaninate + L-glutamate  (intracellular)
   Genes: RHE_CH02146 or RHE_CH03536

3. gamma-Glutamyl-beta-aminopropiononitrile amidohydrolase, EC 2.3.2.2
   H2O + gamma-glutamyl-beta-aminopropiononitrile ⇌ β-aminopropionitrile + L-glutamate  (intracellular)
   Genes: RHE_CH02146 or RHE_CH03536

4. RXN-5341.c, EC 3.2.1.21
   H2O + linamarin ⇌ beta-D-glucose + 2-hydroxy-2-methylpropanenitrile  (intracellular)
   Genes: RHE_CH03640 or RHE_PD00043 or RHE_PF00473 or MetaCyc_GJJ0_4617_MONOMER or MetaCyc_GJJ0_3657_MONOMER

5. RXN-9674.c, EC 3.2.1.21
   beta-D-glucose + (2R)-2-hydroxy-2-methylbutanenitrile ⇌ lotaustralin + H2O  (intracellular)
   Genes: RHE_CH03640 or RHE_PD00043 or RHE_PF00473 or MetaCyc_GJJ0_4617_MONOMER or MetaCyc_GJJ0_3657_MONOMER

6. RXN-9588.c, EC 3.2.1.-, 3.2.1.21
   H2O + dhurrin ⇌ beta-D-glucose + (S)-4-hydroxymandelonitrile  (intracellular)
   Genes: RHE_CH03640 or RHE_PD00043 or RHE_PF00473

7. amygdalin beta-glucosidase, EC 3.2.1.117, 3.2.1.21
   H2O + (R)-amygdalin ⇌ (R)-prunasin + D-glucopyranose  (intracellular)
   Genes: RHE_CH03640 or RHE_PD00043 or RHE_PF00473

8. (R)-Prunasin beta-D-glucohydrolase, EC 3.2.1.118, 3.2.1.21
   H2O + (R)-prunasin ⇌ mandelonitrile + D-glucopyranose  (intracellular)
   Genes: RHE_CH03640 or RHE_PD00043 or RHE_PF00473

9. Formamide amidohydrolase, EC 3.5.1.49
   formamide + H2O ⇌ NH4(+) + formate  (intracellular)
   Genes: MetaCyc_GJJ0_6086_MONOMER

10. L-aspartate:ammonia ligase (AMP-forming), EC 6.3.1.1, 6.3.5.4
   H(+) + diphosphate(3-) + AMP + L-asparagine zwitterion ⇌ NH4(+) + ATP + L-aspartate(1-)  (intracellular)
   Genes: RHE_CH00758 or MetaCyc_GJJ0_767_MONOMER

11. L-Asparagine amidohydrolase, EC 3.5.1.1, 3.5.1.38, 3.5.5.4
   NH4(+) + L-aspartate(1-) ⇌ L-asparagine zwitterion + H2O  (intracellular)
   Genes: RHE_CH00758 or MetaCyc_GJJ0_5067_MONOMER or MetaCyc_GJJ0_1153_MONOMER

Subsystem: Cyanoamino acid metabolism